One subsystem of Path2Models BMID000000142493, a genome-scale metabolic model of Cardinium endosymbiont cEper1 of Encarsia pergandiella: 2 reactions and 2 genes.
The model assigns no subsystems; reactions are grouped by the KEGG pathway of their KEGG reaction, so a group may be only a fragment of its pathway. Arrows are two-way because the pipeline did not curate directions.

1. Palmitate:CoA ligase (AMP-forming), EC 6.2.1.12, 6.2.1.3
   diphosphate(3-) + AMP + palmitoyl-CoA <=> palmitate + CoA + ATP  (intracellular)
   Genes: CAHE_0362

2. (S)-3-Hydroxybutanoyl-CoA hydro-lyase, EC 4.2.1.-, 4.2.1.116, 4.2.1.17, 4.2.1.55
   H2O + crotonoyl-CoA(4-) <=> (S)-3-hydroxybutanoyl-CoA(4-)  (intracellular)
   Genes: CAHE_0583

Subsystem: Fatty acid degradation